One subsystem of iEco1344_EDL933 (laurashub/BMI206IndividualProject), a genome-scale metabolic model of an organism or community that the file does not name: 15 reactions and 10 genes.

- 2 Undecaprenyl-diphospho-N-acetylmuramoyl-(N-acetylglucosamine)-L-ala-D-glu-meso-2,6-diaminopimeloyl-D-ala-D-ala [cytosol] -> 2 H+ [cytosol] + two linked disacharide pentapeptide murein units (uncrosslinked, middle of chain) [periplasm] + 2 Undecaprenyl diphosphate [cytosol]. murein polymerizing transglycosylase, encoded by (Z3786) or (Z0160) or (Z4750).
- two linked disacharide pentapeptide murein units (uncrosslinked, middle of chain) -> D-Alanine + two disacharide linked murein units, pentapeptide crosslinked tetrapeptide (A2pm->D-ala) (middle of chain) in the periplasm. murein crosslinking transpeptidase 1A:(A2pm->D-ala) (periplasm), encoded by (Z0094) or (Z0781) or (Z0160) or (Z4750).
- H2O + two disacharide linked murein units, pentapeptide crosslinked tetrapeptide (A2pm->D-ala) (middle of chain) -> D-Alanine + two disacharide linked murein units, tetrapeptide corsslinked tetrapeptide (A2pm->D-ala) (middle of chain) in the periplasm. murein D,D-carboxypeptidase (murein5px4p) (periplasm) (EC 3.4.16.4), encoded by (Z0777) or (Z4544) or (Z1066) or (Z3171).
- H2O + two disacharide linked murein units, pentapeptide crosslinked tetrapeptide (A2pm->D-ala) (middle of chain) -> D-Alanyl-D-alanine + two disacharide linked murein units, tripeptide crosslinked tetrapeptide (A2pm->D-ala) (middle of chain) in the periplasm. murein L,D-carboxypeptidase (murein5px4p) (periplasm) (EC 3.4.17.13), encoded by NONE.
- two linked disacharide pentapeptide murein units (uncrosslinked, middle of chain) -> D-Alanyl-D-alanine + two disacharide linked murein units, pentapeptide corsslinked tripeptide (A2pm->A2pm) (middle of chain) in the periplasm. murein crosslinking transpeptidase 1B:(A2pm->A2pm) (periplasm), encoded by (Z0160) or (Z4750).
- H2O + two disacharide linked murein units, pentapeptide corsslinked tripeptide (A2pm->A2pm) (middle of chain) -> D-Alanyl-D-alanine + two disacharide linked murein units, tripeptide crosslinked tripeptide (A2pm->A2pm) (middle of chain) in the periplasm. murein L,D-carboxypeptidase (murein5px3p) (periplasm) (EC 3.4.17.13), encoded by NONE.
- H2O + two linked disacharide pentapeptide murein units (uncrosslinked, middle of chain) -> D-Alanine + two linked disacharide pentapeptide and tetrapeptide murein units (uncrosslinked, middle of chain) in the periplasm. murein D,D-carboxypeptidase (murein5p5p) (periplasm) (EC 3.4.16.4), encoded by (Z0777) or (Z4544) or (Z1066) or (Z3171).
- H2O + two linked disacharide pentapeptide and tetrapeptide murein units (uncrosslinked, middle of chain) -> D-Alanine + two linked disacharide tetrapeptide murein units (uncrosslinked, middle of chain) in the periplasm. murein D,D-carboxypeptidase (murein5p4p) (periplasm) (EC 3.4.16.4), encoded by (Z0777) or (Z4544) or (Z1066) or (Z3171).
- H2O + two linked disacharide tetrapeptide murein units (uncrosslinked, middle of chain) -> D-Alanine + two linked disacharide tetrapeptide and tripeptide murein units (uncrosslinked, middle of chain) in the periplasm. murein L,D-carboxypeptidase (murein4p4p) (periplasm) (EC 3.4.17.13), encoded by NONE.
- H2O + two linked disacharide tetrapeptide and tripeptide murein units (uncrosslinked, middle of chain) -> D-Alanine + two linked disacharide tripeptide murein units (uncrosslinked, middle of chain) in the periplasm. murein L,D-carboxypeptidase (murein4p3p) (periplasm) (EC 3.4.17.13), encoded by NONE.
- H2O + two linked disacharide pentapeptide murein units (uncrosslinked, middle of chain) -> D-Alanyl-D-alanine + two linked disacharide pentapeptide and tripeptide murein units (uncrosslinked, middle of chain) in the periplasm. murein L,D-carboxypeptidase (murein5p5p) (periplasm) (EC 3.4.17.13), encoded by NONE.
- H2O + two linked disacharide pentapeptide and tripeptide murein units (uncrosslinked, middle of chain) -> D-Alanine + two linked disacharide tetrapeptide and tripeptide murein units (uncrosslinked, middle of chain) in the periplasm. murein D,D-carboxypeptidase (murein5p3p) (periplasm) (EC 3.4.16.4), encoded by (Z0777) or (Z4544) or (Z1066) or (Z3171).
- two linked disacharide pentapeptide murein units (uncrosslinked, middle of chain) [periplasm] + Undecaprenyl-diphospho-N-acetylmuramoyl-(N-acetylglucosamine)-L-ala-D-glu-meso-2,6-diaminopimeloyl-D-ala-D-ala [cytosol] -> H+ [cytosol] + three linked disacharide pentapeptide murein units (uncrosslinked, middle of chain) [periplasm] + Undecaprenyl diphosphate [cytosol]. murein polymerizing transglycosylase 2 (three linked units), encoded by (Z0160) or (Z3786) or (Z4750).
- three linked disacharide pentapeptide murein units (uncrosslinked, middle of chain) -> 2 D-Alanine + three disacharide linked murein units (pentapeptide crosslinked tetrapeptide (A2pm->D-ala) tetrapeptide corsslinked tetrapeptide (A2pm->D-ala)) (middle of chain) in the periplasm. murein crosslinking transpeptidase 1A:(A2pm->D-ala) (periplasm), encoded by (Z0094) or (Z0781) or (Z4750) or (Z0160).
- H2O + three disacharide linked murein units (pentapeptide crosslinked tetrapeptide (A2pm->D-ala) tetrapeptide corsslinked tetrapeptide (A2pm->D-ala)) (middle of chain) -> D-Alanine + three disacharide linked murein units (tetrapeptide crosslinked tetrapeptide (A2pm->D-ala) and tetrapeptide corsslinked tetrapeptide (A2pm->D-ala)) (middle of chain) in the periplasm. murein D,D-carboxypeptidase (murein5px4px4p) (periplasm) (EC 3.4.16.4), encoded by (Z0777) or (Z4544) or (Z1066) or (Z3171).

Subsystem: Murein Biosynthesis